Pyruvate metabolism in an organism or community that the file does not name
Subsystem of Model Exported from COBRA Toolbox (gibbslab/GSMs), a genome-scale metabolic model of an organism or community that the file does not name. It holds 14 reactions and 38 genes.
The model file names no subsystems; reactions are grouped by the subsystem or pathway that their identifiers have in BiGG, VMH, KEGG or MetaCyc, so a group may be only a fragment of its pathway.

1. (S)-Malate:NADP+ oxidoreductase(oxaloacetate-decarboxylating)
   NAD+ + (S)_Malate <=> NADH + H+ + Pyruvate + CO2  (cytosol)
   Genes: 102598070 and 102581802

2. (S)-Malate:NADP+ oxidoreductase(oxaloacetate-decarboxylating)
   NADP+ + (S)_Malate <=> H+ + NADPH + Pyruvate + CO2  (cytosol)
   Genes: 102603300 and 102580952 and 102589524 and 102578500 and 102598765 and 102584966

3. ATP:pyruvate,orthophosphate phosphotransferase
   Pyruvate + ATP + Orthophosphate => AMP + Diphosphate + Phosphoenolpyruvate  (cytosol)
   Genes: 102593774

4. Orthophosphate:oxaloacetate carboxyl-lyase (phosphorylating)
   H2O + CO2 + Phosphoenolpyruvate => Oxaloacetate + Orthophosphate  (cytosol)
   Genes: 102605963 and 102586589 and 102585000 and 102599595 and 102603323

5. (S)-Malate:NADP+ oxidoreductase
   NADP+ + (S)_Malate <=> H+ + NADPH + Oxaloacetate  (cytosol)
   Genes: 102582818

6. NTP:pyruvate O2-phosphotransferase
   Phosphoenolpyruvate + NDP => Pyruvate  (cytosol)
   Genes: 102601765 and 102581596 and 102601328 and 102597674 and 102604947 and 102600537 and 102596468 and 102593181 and 102582462 and 102579422

7. (R)-S-Lactoylglutathione methylglyoxal-lyase (isomerizing)
   (R)_S_Lactoylglutathione <=> Glutathione + Methylglyoxal  (cytosol)
   Genes: 102599485 and 102577546 and 102600375

8. glyoxalase III
   H2O + Methylglyoxal <=> (R)_Lactate  (cytosol)
   Genes: 102591897

9. (R)-Lactate:ferricytochrome-c 2-oxidoreductase
   2 Ferricytochrome c + (R)_Lactate => 2 H+ + Pyruvate + 2 Ferrocytochrome c  (cytosol)
   Genes: 102602008

10. L-Malate glyoxylate-lyase (CoA-acetylating)
   CoA + (S)_Malate <=> H2O + Acetyl_CoA + Glyoxylate  (cytosol)
   Genes: 102589458 and 102589788 and 102590117

11. Acetyl adenylate:CoA ligase (AMP-forming)
   CoA + Acetyl adenylate <=> AMP + Acetyl_CoA  (cytosol)
   Genes: 102581384 and 102594153

12. S-(2-Hydroxyacyl)glutathione hydrolase
   H2O + (R)_S_Lactoylglutathione => Glutathione + (R)_Lactate  (cytosol)
   Genes: 102604751 and 102584437

13. Acetyl phosphate phosphohydrolase
   H2O + Acetyl phosphate => Orthophosphate + Acetate  (cytosol)
   Genes: 102603974

14. Acetate:CoA ligase (AMP-forming)
   ATP + Acetate <=> Diphosphate + Acetyl adenylate  (cytosol)
   Genes: 102581384 and 102594153

Genes: 102598070, 102581802, 102603300, 102580952, 102589524, 102578500, 102598765, 102584966, 102599485, 102577546, 102600375, 102582818, 102581384, 102594153, 102589458, 102589788, 102590117, 102593774, 102605963, 102586589, 102585000, 102599595, 102603323, 102591897, 102602008, 102604751, 102584437, 102601765, 102581596, 102601328, 102597674, 102604947, 102600537, 102596468, 102593181, 102582462, 102579422, 102603974